One subsystem of KBase model GCF_000341345.1, a genome-scale metabolic model of Corynebacterium halotolerans YIM 70093 = DSM 44683: 4 reactions and 4 genes.
The model file names no subsystems; reactions are grouped by the subsystem or pathway that their identifiers have in BiGG, VMH, KEGG or MetaCyc, so a group may be only a fragment of its pathway.

1. ATP:D-fructose-1-phosphate 6-phosphotransferase, EC 2.7.1.56
   ATP + D-fructose-1-phosphate <-> ADP + H+ + D-fructose-1,6-bisphosphate  (cytosol)
   Genes: A605_RS08505
   KEGG R02071

2. D-Fructose 1-phosphate D-glyceraldehyde-3-phosphate-lyase, EC 4.1.2.13
   D-fructose-1-phosphate <-> Glycerone-phosphate + D-Glyceraldehyde  (cytosol)
   Genes: A605_RS12765
   KEGG R02568

3. D-Mannitol:NAD+ 2-oxidoreductase, EC 1.1.1.11, 1.1.1.124, 1.1.1.138
   NAD + D-Mannitol <-> NADH + H+ + D-Fructose  (cytosol)
   Genes: A605_RS00660
   KEGG R00868

4. D-Mannose 6-phosphate 1,6-phosphomutase, EC 5.4.2.8
   D-mannose-6-phosphate <-> D-Mannose1-phosphate  (cytosol)
   Genes: A605_RS03710
   KEGG R01818

Subsystem: Fructose and mannose metabolism